Glutamate metabolism in Geobacter metallireducens GS-15
Subsystem of Geobacter metallireducens GS-15 (matthiaskoenig/cy3sbml), a genome-scale metabolic model of Geobacter metallireducens GS-15. It holds 3 reactions.
The model file names no subsystems; reactions are grouped by the subsystem or pathway that their identifiers have in BiGG, VMH, KEGG or MetaCyc, so a group may be only a fragment of its pathway.

reaction | equation | compartment | EC | gene rule | PMID
GLNS: glutamine synthetase | L-Glutamate + ATP + Ammonium => Phosphate + H+ + ADP + L-Glutamine | cytosol | 6.3.1.2 | - | -
GLUSx: R glutamate - synthase-NADH2 | 2-Oxoglutarate + H+ + L-Glutamine + NADH => 2 L-Glutamate + NAD+ | cytosol | 1.4.1.14 | - | -
GLUDy: glutamate dehydrogenase (NADP) | H2O + L-Glutamate + NADP+ <=> NADPH + H+ + 2-Oxoglutarate + Ammonium | cytosol | 1.4.1.13, 1.4.1.3, 1.4.1.4 | - | -